Bifidobacterium_longum_MODEL (pavan-kumar-s/community_modelling): Phenylalanine, tyrosine and tryptophan biosynthesis
Organism: Bifidobacterium longum
18 reactions and 15 genes.
The model file names no subsystems; reactions are grouped by the subsystem or pathway that their identifiers have in BiGG, VMH, KEGG or MetaCyc, so a group may be only a fragment of its pathway.

reaction | equation | compartment | EC | gene rule | PMID
rxn00526_c0: L-arogenate:NADP+ oxidoreductase | NADP + Pretyrosine => NADPH + CO2 + L-Tyrosine | cytosol | 1.3.1.79, 1.3.1.78 | Bifidobacterium_longum.CDS.1103 | -
rxn01739_c0: ATP:shikimate 3-phosphotransferase | ATP + Shikimate => ADP + H+ + 3-phosphoshikimate | cytosol | 2.7.1.71 | Bifidobacterium_longum.CDS.452 | -
rxn02476_c0: Phosphoenolpyruvate:3-phosphoshikimate 5-O-(1-carboxyvinyl)-transferase | Phosphoenolpyruvate + 3-phosphoshikimate <=> Phosphate + 5-O--1-Carboxyvinyl-3-phosphoshikimate | cytosol | 2.5.1.19 | Bifidobacterium_longum.CDS.317 | -
rxn01255_c0: 5-O-(1-Carboxyvinyl)-3-phosphoshikimate phosphate-lyase (chorismate-forming) | 5-O--1-Carboxyvinyl-3-phosphoshikimate => Phosphate + Chorismate | cytosol | 4.2.3.5 | Bifidobacterium_longum.CDS.451 | -
rxn00727_c0: Chorismate pyruvate-lyase (amino-accepting) | L-Glutamine + Chorismate => Pyruvate + L-Glutamate + H+ + Anthranilate | cytosol | 4.1.3.27 | Bifidobacterium_longum.CDS.2084 and Bifidobacterium_longum.CDS.894 | -
rxn00791_c0: N-(5-Phospho-D-ribosyl)anthranilate:pyrophosphate phosphoribosyl-transferase | Anthranilate + PRPP => PPi + H+ + N-5-phosphoribosyl-anthranilate | cytosol | 2.4.2.18 | Bifidobacterium_longum.CDS.1004 | -
rxn01256_c0: Chorismate pyruvatemutase | Chorismate => Prephenate | cytosol | 5.4.99.5 | Bifidobacterium_longum.CDS.1887 or Bifidobacterium_longum.CDS.1104 | -
rxn01268_c0: Prephenate:NAD+ oxidoreductase(decarboxylating) | NAD + Prephenate => NADH + CO2 + p-hydroxyphenylpyruvate | cytosol | 1.3.1.12 | Bifidobacterium_longum.CDS.317 | -
rxn01000_c0: prephenate hydro-lyase (decarboxylating; phenylpyruvate-forming) | H+ + Prephenate => H2O + CO2 + Phenylpyruvate | cytosol | 4.2.1.51, 4.2.1.91 | Bifidobacterium_longum.CDS.1887 or Bifidobacterium_longum.CDS.1104 | -
rxn00726_c0: chorismate pyruvate-lyase (amino-accepting; anthranilate-forming) | NH3 + Chorismate => H2O + Pyruvate + H+ + Anthranilate | cytosol | 4.1.3.27 | Bifidobacterium_longum.CDS.2084 and Bifidobacterium_longum.CDS.894 | -
rxn01740_c0: Shikimate:NADP+ 3-oxidoreductase | NADP + Shikimate <=> NADPH + H+ + 3-Dehydroshikimate | cytosol | 1.1.1.282, 1.1.1.25 | Bifidobacterium_longum.CDS.878 | -
rxn01332_c0: Phosphoenolpyruvate:D-erythrose-4-phosphate C-(1-carboxyvinyl)transferase (phosphate hydrolysing, 2-carboxy-2-oxoethyl-forming) | H2O + Phosphoenolpyruvate + D-Erythrose4-phosphate => Phosphate + DAHP | cytosol | 4.1.2.15, 2.5.1.54 | Bifidobacterium_longum.CDS.1827 and Bifidobacterium_longum.CDS.1826 | -
rxn02212_c0: 2-Dehydro-3-deoxy-D-arabino-heptonate 7-phosphate phosphate-lyase (cyclyzing) | DAHP => Phosphate + 5-Dehydroquinate | cytosol | 4.2.3.4 | Bifidobacterium_longum.CDS.452 | -
rxn02213_c0: 3-Dehydroquinate hydro-lyase | 5-Dehydroquinate => H2O + 3-Dehydroshikimate | cytosol | 4.2.1.10 | Bifidobacterium_longum.CDS.453 | -
rxn02507_c0: 1-(2-Carboxyphenylamino)-1-deoxy-D-ribulose-5-phosphate carboxy-lyase(cyclizing) | H+ + 1-(2-carboxyphenylamino)-1-deoxyribulose 5-phosphate => H2O + CO2 + Indoleglycerol phosphate | cytosol | 4.1.1.48 | Bifidobacterium_longum.CDS.581 | -
rxn01682_c0: (1S,2R)-1-C-(indol-3-yl)glycerol 3-phosphate D-glyceraldehyde-3-phosphate-lyase | Indoleglycerol phosphate <=> Glyceraldehyde3-phosphate + indol | cytosol | 4.1.2.8, 4.2.1.20 | Bifidobacterium_longum.CDS.582 and Bifidobacterium_longum.CDS.581 | -
rxn00474_c0: L-serine hydro-lyase (adding indole; L-tryptophan-forming) | L-Serine + indol => H2O + L-Tryptophan | cytosol | 4.2.1.122, 4.2.1.20 | Bifidobacterium_longum.CDS.582 and Bifidobacterium_longum.CDS.581 | -
rxn00525_c0: L-arogenate:NAD+ oxidoreductase | NAD + Pretyrosine => NADH + CO2 + L-Tyrosine | cytosol | 1.3.1.79, 1.3.1.43 | Bifidobacterium_longum.CDS.1103 | -